Atrazine degradation - Burkholderia sp. KJ006
KEGG pathway buk00791
Organism: Burkholderia sp. KJ006 (Prokaryotes > Bacteria > Betaproteobacteria > Burkholderia)
The steps and any description are KEGG's general ones. This genome's genes are matched to them by orthology.
Class: Metabolism > Xenobiotics biodegradation and metabolism

Reactions:
- Urea => CO2. Urea + H2O <=> CO2 + 2 Ammonia (R00131, EC 3.5.1.5). Catalysed by urease subunit alpha: MYA_0796; urease subunit beta: MYA_0797; urease subunit gamma: MYA_0798.
- Urea => Urea-1-carboxylate. ATP + Urea + HCO3- <=> ADP + Orthophosphate + Urea-1-carboxylate (R00774, EC 6.3.4.6). Catalysed by urea/guanidine carboxylase: MYA_3512, MYA_5126.
- Urea-1-carboxylate => CO2. Urea-1-carboxylate + H2O <=> 2 CO2 + 2 Ammonia (R00005, EC 3.5.1.54). Catalysed by allophanate hydrolase: MYA_5127.
- Urea => HCO3-. Urea + 2 H2O <=> HCO3- + 2 Ammonia (R13420, EC 3.5.1.5). Catalysed by urease subunit alpha: MYA_0796; urease subunit beta: MYA_0797; urease subunit gamma: MYA_0798.
- ATP + Guanidine + HCO3- <=> ADP + Orthophosphate + Carboxyguanidine (R13626, EC 6.3.4.26). Catalysed by urea/guanidine carboxylase: MYA_3512, MYA_5126.
